Biosynthesis of ansamycins in Helicobacter pylori ELS37
Subsystem of Path2Models BMID000000141035, a genome-scale metabolic model of Helicobacter pylori ELS37. It holds 1 reaction and 1 gene.
The model assigns no subsystems; reactions are grouped by the KEGG pathway of their KEGG reaction, so a group may be only a fragment of its pathway. Arrows are two-way because the pipeline did not curate directions.

1. sedoheptulose-7-phosphate:D-glyceraldehyde-3-phosphate glycolaldehydetransferase, EC 2.2.1.-, 2.2.1.1
   sedoheptulose 7-phosphate(2-) + 1-deoxy-1-imino-D-erythrose 4-phosphate <=> 3-amino-3-deoxy-D-fructose 6-phosphate + D-ribose 5-phosphate  (intracellular)
   Genes: HPELS_04965